# Purine metabolism - Novosphingobium sp. BL-52-GroH
KEGG pathway novb00230
Organism: Novosphingobium sp. BL-52-GroH (Prokaryotes > Bacteria > Alphaproteobacteria > Novosphingobium)
Derived from the reference map by orthology, which does not show that the pathway is active here.
Only part of this genome's gene assignments is listed here.
Class: Metabolism > Nucleotide metabolism

De novo purine biosynthesis, PRPP + glutamine => IMP (module M00048, complete in this genome):
Step 1: 5-Phospho-alpha-D-ribose 1-diphosphate + L-Glutamine => 5-Phosphoribosylamine. 5-Phosphoribosylamine + Diphosphate + L-Glutamate <=> L-Glutamine + 5-Phospho-alpha-D-ribose 1-diphosphate + H2O (R01072, EC 2.4.2.14). Catalysed by amidophosphoribosyltransferase: purF (ACFFDA_29110).
Step 2: 5-Phosphoribosylamine => 5'-Phosphoribosylglycinamide. Reaction R04144.
Step 3: 5'-Phosphoribosylglycinamide => 5'-Phosphoribosyl-N-formylglycinamide. 10-Formyltetrahydrofolate + 5'-Phosphoribosylglycinamide <=> Tetrahydrofolate + 5'-Phosphoribosyl-N-formylglycinamide (R04325, EC 2.1.2.2). Catalysed by phosphoribosylglycinamide formyltransferase 1: purN (ACFFDA_15985).
Step 4: 5'-Phosphoribosyl-N-formylglycinamide => 2-(Formamido)-N1-(5'-phosphoribosyl)acetamidine. ATP + 5'-Phosphoribosyl-N-formylglycinamide + L-Glutamine + H2O <=> ADP + Orthophosphate + 2-(Formamido)-N1-(5'-phosphoribosyl)acetamidine + L-Glutamate (R04463, EC 6.3.5.3). Catalysed by phosphoribosylformylglycinamidine synthase subunit PurS: purS (ACFFDA_15945); phosphoribosylformylglycinamidine synthase subunit PurQ / glutaminase: purQ (ACFFDA_15940); phosphoribosylformylglycinamidine synthase subunit PurL: purL (ACFFDA_13400).
Step 5: 2-(Formamido)-N1-(5'-phosphoribosyl)acetamidine => Aminoimidazole ribotide. ATP + 2-(Formamido)-N1-(5'-phosphoribosyl)acetamidine <=> ADP + Orthophosphate + Aminoimidazole ribotide (R04208, EC 6.3.3.1). Catalysed by phosphoribosylformylglycinamidine cyclo-ligase: purM (ACFFDA_15980).
Step 6: Aminoimidazole ribotide => 5-Carboxyamino-1-(5-phospho-D-ribosyl)imidazole. Reaction R07404.
Step 7: 5-Carboxyamino-1-(5-phospho-D-ribosyl)imidazole <=> 1-(5-Phospho-D-ribosyl)-5-amino-4-imidazolecarboxylate. Reaction R07405.
Step 8: 1-(5-Phospho-D-ribosyl)-5-amino-4-imidazolecarboxylate <=> 1-(5'-Phosphoribosyl)-5-amino-4-(N-succinocarboxamide)-imidazole. ATP + 1-(5-Phospho-D-ribosyl)-5-amino-4-imidazolecarboxylate + L-Aspartate <=> ADP + Orthophosphate + 1-(5'-Phosphoribosyl)-5-amino-4-(N-succinocarboxamide)-imidazole (R04591, EC 6.3.2.6). Catalysed by phosphoribosylaminoimidazole-succinocarboxamide synthase: purC (ACFFDA_12775).
Step 9: 1-(5'-Phosphoribosyl)-5-amino-4-(N-succinocarboxamide)-imidazole <=> 1-(5'-Phosphoribosyl)-5-amino-4-imidazolecarboxamide. 1-(5'-Phosphoribosyl)-5-amino-4-(N-succinocarboxamide)-imidazole <=> Fumarate + 1-(5'-Phosphoribosyl)-5-amino-4-imidazolecarboxamide (R04559, EC 4.3.2.2). Catalysed by adenylosuccinate lyase: purB (ACFFDA_17170).
Step 10: 1-(5'-Phosphoribosyl)-5-amino-4-imidazolecarboxamide => 1-(5'-Phosphoribosyl)-5-formamido-4-imidazolecarboxamide. 10-Formyltetrahydrofolate + 1-(5'-Phosphoribosyl)-5-amino-4-imidazolecarboxamide <=> Tetrahydrofolate + 1-(5'-Phosphoribosyl)-5-formamido-4-imidazolecarboxamide (R04560, EC 2.1.2.3). Catalysed by phosphoribosylaminoimidazolecarboxamide formyltransferase / IMP cyclohydrolase: purH (ACFFDA_23525).
Step 11: 1-(5'-Phosphoribosyl)-5-formamido-4-imidazolecarboxamide <=> IMP. IMP + H2O <=> 1-(5'-Phosphoribosyl)-5-formamido-4-imidazolecarboxamide (R01127, EC 3.5.4.10). Catalysed by phosphoribosylaminoimidazolecarboxamide formyltransferase / IMP cyclohydrolase: purH.

Adenine ribonucleotide biosynthesis, IMP => ADP,ATP (module M00049, complete in this genome):
Step 1: IMP => N6-(1,2-Dicarboxyethyl)-AMP. Reaction R01135.
Step 2: N6-(1,2-Dicarboxyethyl)-AMP => AMP. N6-(1,2-Dicarboxyethyl)-AMP <=> Fumarate + AMP (R01083, EC 4.3.2.2). Catalysed by adenylosuccinate lyase: purB.
Step 3: AMP <=> ADP. Reaction R00127 or R00333.
Step 4: ADP <=> ATP. ATP + NDP <=> ADP + Nucleoside triphosphate (R00331, EC 2.7.4.6). Catalysed by nucleoside-diphosphate kinase: ndk (ACFFDA_16000).

Guanine ribonucleotide biosynthesis, IMP => GDP,GTP (module M00050, partly present):
Step 1: IMP => Xanthosine 5'-phosphate. Reaction R01130.
Step 2: Xanthosine 5'-phosphate => GMP. ATP + Xanthosine 5'-phosphate + Ammonia <=> AMP + Diphosphate + GMP (R01230, EC 6.3.5.2). Catalysed by GMP synthase (glutamine-hydrolysing): guaA (ACFFDA_20475). Alternatively: ATP + Xanthosine 5'-phosphate + L-Glutamine + H2O <=> AMP + Diphosphate + GMP + L-Glutamate (R01231, EC 6.3.5.2). Catalysed by GMP synthase (glutamine-hydrolysing): guaA.
Step 3: GMP <=> GDP. ATP + GMP <=> ADP + GDP (R00332, EC 2.7.4.8). Catalysed by guanylate kinase: gmk (ACFFDA_25540).
Step 4: GDP <=> GTP. ATP + GDP <=> ADP + GTP (R00330, EC 2.7.4.6). Catalysed by nucleoside-diphosphate kinase: ndk.

Guanine ribonucleotide degradation, GMP => Urate (module M00959, partly present):
Step 1: GMP => Guanosine. GMP + H2O <=> Guanosine + Orthophosphate (R01227, EC 3.1.3.5). Catalysed by 5'/3'-nucleotidase: surE (ACFFDA_27945).
Step 2: Guanosine <=> Guanine. Reaction R02147.
Step 3: Guanine => Xanthine. Guanine + H2O <=> Xanthine + Ammonia (R01676, EC 3.5.4.3). Catalysed by guanine deaminase: guaD (ACFFDA_27625).
Step 4: Xanthine => Urate. Xanthine + NAD+ + H2O <=> Urate + NADH + H+ (R02103, EC 1.17.1.4). Catalysed by xanthine dehydrogenase YagR molybdenum-binding subunit: ACFFDA_02110.

Further reactions:
- IMP => Inosine. IMP + H2O <=> Inosine + Orthophosphate (R01126, EC 3.1.3.5). Catalysed by 5'/3'-nucleotidase: surE.
- AMP => Adenosine. AMP + H2O <=> Adenosine + Orthophosphate (R00183, EC 3.1.3.5). Catalysed by 5'/3'-nucleotidase: surE.
- Hypoxanthine => Xanthine. Hypoxanthine + NAD+ + H2O <=> Xanthine + NADH + H+ (R01768, EC 1.17.1.4). Catalysed by xanthine dehydrogenase YagR molybdenum-binding subunit: ACFFDA_02110.
- 5-Hydroxyisourate => 5-Hydroxy-2-oxo-4-ureido-2,5-dihydro-1H-imidazole-5-carboxylate. 5-Hydroxyisourate + H2O <=> 5-Hydroxy-2-oxo-4-ureido-2,5-dihydro-1H-imidazole-5-carboxylate (R06601, EC 3.5.2.17). Catalysed by 5-hydroxyisourate hydrolase: uraH (ACFFDA_27605).
- 5-Hydroxy-2-oxo-4-ureido-2,5-dihydro-1H-imidazole-5-carboxylate => (S)-Allantoin. 5-Hydroxy-2-oxo-4-ureido-2,5-dihydro-1H-imidazole-5-carboxylate <=> (S)-Allantoin + CO2 (R06604, EC 4.1.1.97). Catalysed by 2-oxo-4-hydroxy-4-carboxy-5-ureidoimidazoline decarboxylase: uraD (ACFFDA_27595).
- (S)-Allantoin <=> Allantoate. (S)-Allantoin + H2O <=> Allantoate (R02425, EC 3.5.2.5). Catalysed by allantoinase: puuE (ACFFDA_27585).
- Adenine => Hypoxanthine. Adenine + H2O <=> Hypoxanthine + Ammonia (R01244, EC 3.5.4.2). Catalysed by adenine deaminase: add (ACFFDA_14275).
- dADP <=> dATP. ATP + dADP <=> ADP + dATP (R01137, EC 2.7.4.6). Catalysed by nucleoside-diphosphate kinase: ndk.
- dAMP <=> Deoxyadenosine. dAMP + H2O <=> Deoxyadenosine + Orthophosphate (R02088, EC 3.1.3.5). Catalysed by 5'/3'-nucleotidase: surE.
- Xanthosine 5'-phosphate => Xanthosine. Xanthosine 5'-phosphate + H2O <=> Xanthosine + Orthophosphate (R02719, EC 3.1.3.5). Catalysed by 5'/3'-nucleotidase: surE.
- Urea => HCO3- + Ammonia. Urea + 2 H2O <=> HCO3- + 2 Ammonia (R13420, EC 3.5.1.5). Catalysed by urease subunit alpha: ureC (ACFFDA_01225).
- ATP => AMP. ATP + H2O <=> AMP + Diphosphate (R00087, EC 3.6.1.9). Catalysed by nucleoside triphosphate diphosphatase: mazG (ACFFDA_14050).
- dGDP <=> dGTP. ATP + dGDP <=> ADP + dGTP (R01857, EC 2.7.4.6). Catalysed by nucleoside-diphosphate kinase: ndk.
- dGTP => dGMP. dGTP + H2O <=> dGMP + Diphosphate (R01855, EC 3.6.1.-). Catalysed by XTP/dITP diphosphohydrolase: rdgB (ACFFDA_13870).
- dGMP <=> Deoxyguanosine. dGMP + H2O <=> Deoxyguanosine + Orthophosphate (R01968, EC 3.1.3.5). Catalysed by 5'/3'-nucleotidase: surE.
- dGMP <=> dGDP. ATP + dGMP <=> ADP + dGDP (R02090, EC 2.7.4.8). Catalysed by guanylate kinase: gmk.
- N6-Succino-2-amino-2'-deoxyadenylate => dZMP. N6-Succino-2-amino-2'-deoxyadenylate <=> dZMP + Fumarate (R12851, EC 4.3.2.2). Catalysed by adenylosuccinate lyase: purB.
- dZMP => dZDP. dZMP + ATP <=> dZDP + ADP (R12852, EC 2.7.4.8). Catalysed by guanylate kinase: gmk.
- dZDP => dZTP. dZDP + ATP <=> dZTP + ADP (R12853, EC 2.7.4.6). Catalysed by nucleoside-diphosphate kinase: ndk.
- GTP => GMP. GTP + H2O <=> GMP + Diphosphate (R00426, EC 3.6.1.9). Catalysed by nucleoside triphosphate diphosphatase: mazG.
- GTP => Guanosine 3'-diphosphate 5'-triphosphate. ATP + GTP <=> AMP + Guanosine 3'-diphosphate 5'-triphosphate (R00429, EC 2.7.6.5). Catalysed by GTP diphosphokinase / guanosine-3',5'-bis(diphosphate) 3'-diphosphatase: ACFFDA_19880.
- Guanosine 3'-diphosphate 5'-triphosphate <=> Guanosine 3',5'-bis(diphosphate). Guanosine 3'-diphosphate 5'-triphosphate + H2O <=> Guanosine 3',5'-bis(diphosphate) + Orthophosphate (R03409, EC 3.6.1.11, 3.6.1.40). Catalysed by exopolyphosphatase / guanosine-5'-triphosphate,3'-diphosphate pyrophosphatase: ACFFDA_26730.
- Guanosine 3',5'-bis(diphosphate) <=> GDP. Guanosine 3',5'-bis(diphosphate) + H2O <=> GDP + Diphosphate (R00336, EC 3.1.7.2). Catalysed by GTP diphosphokinase / guanosine-3',5'-bis(diphosphate) 3'-diphosphatase: ACFFDA_19880.
- IDP <=> ITP. ATP + IDP <=> ADP + ITP (R00722, EC 2.7.4.6). Catalysed by nucleoside-diphosphate kinase: ndk.
- ITP => IMP. ITP + H2O <=> IMP + Diphosphate (R00720, EC 3.6.1.66). Catalysed by XTP/dITP diphosphohydrolase: rdgB; nucleoside triphosphate diphosphatase: mazG.
- XTP => Xanthosine 5'-phosphate. XTP + H2O <=> Xanthosine 5'-phosphate + Diphosphate (R02720, EC 3.6.1.66). Catalysed by XTP/dITP diphosphohydrolase: rdgB.
- dIDP <=> dITP. ATP + dIDP <=> ADP + dITP (R03530, EC 2.7.4.6). Catalysed by nucleoside-diphosphate kinase: ndk.
- dITP => 2'-Deoxyinosine 5'-phosphate. dITP + H2O <=> 2'-Deoxyinosine 5'-phosphate + Diphosphate (R03531, EC 3.6.1.66). Catalysed by XTP/dITP diphosphohydrolase: rdgB.
- 3'-AMP => Adenosine. 3'-AMP + H2O <=> Adenosine + Orthophosphate (R01562, EC 3.1.3.6). Catalysed by 5'/3'-nucleotidase: surE.
- Guanosine 3'-phosphate => Guanosine. Guanosine 3'-phosphate + H2O <=> Guanosine + Orthophosphate (R02148, EC 3.1.3.6). Catalysed by 5'/3'-nucleotidase: surE.
- Sulfate => Adenylyl sulfate. ATP + Sulfate <=> Diphosphate + Adenylyl sulfate (R00529, EC 2.7.7.4). Catalysed by bifunctional enzyme CysN/CysC: cysN (ACFFDA_13105); sulfate adenylyltransferase subunit 2: cysD (ACFFDA_13100).
- Adenylyl sulfate => 3'-Phosphoadenylyl sulfate. ATP + Adenylyl sulfate <=> ADP + 3'-Phosphoadenylyl sulfate (R00509, EC 2.7.1.25). Catalysed by bifunctional enzyme CysN/CysC: cysN.

Modules complete in this genome:
- De novo purine biosynthesis, PRPP + glutamine => IMP (M00048)
- Adenine ribonucleotide biosynthesis, IMP => ADP,ATP (M00049)
